Path2Models BMID000000140583: Nicotinate and nicotinamide metabolism
Organism: Burkholderia mallei (strain SAVP1)
20 reactions and 28 genes.
The model assigns no subsystems; reactions are grouped by the KEGG pathway of their KEGG reaction, so a group may be only a fragment of its pathway. Arrows are two-way because the pipeline did not curate directions.

1. L-aspartate:NADP+ oxidoreductase (deaminating), EC 1.4.1.21
   H(+) + H(+) + Iminoaspartate + NADPH <=> L-aspartate(1-) + NADP(+)  (intracellular)
   Genes: BMASAVP1_0312 or BMASAVP1_A2649

2. L-aspartate:NAD+ oxidoreductase (deaminating), EC 1.4.1.21
   H(+) + H(+) + NADH(2-) + Iminoaspartate <=> L-aspartate(1-) + NAD(+)  (intracellular)
   Genes: BMASAVP1_0312 or BMASAVP1_A2649

3. L-aspartate:oxygen oxidoreductase, EC 1.4.3.16
   H(+) + hydrogen peroxide + Iminoaspartate <=> dioxygen + L-aspartate(1-)  (intracellular)
   Genes: BMASAVP1_A2649 or BMASAVP1_0312 or MetaCyc_GHFL_2648_MONOMER

4. Deamido-NAD+:L-glutamine amido-ligase (AMP-forming), EC 6.3.1.5, 6.3.5.1
   H2O + ATP + deamido-NAD(2-) + L-glutamine zwitterion <=> H(+) + diphosphate(3-) + AMP + NAD(+) + L-glutamate  (intracellular)
   Genes: BMASAVP1_A2272 or BMASAVP1_0588 or MetaCyc_GHFL_2272_MONOMER

5. deamido-NAD+:ammonia ligase (AMP-forming), EC 6.3.1.5, 6.3.5.1
   H(+) + diphosphate(3-) + AMP + NAD(+) <=> NH4(+) + ATP + deamido-NAD(2-)  (intracellular)
   Genes: BMASAVP1_0588 or BMASAVP1_A2272 or MetaCyc_GHFL_2272_MONOMER or MetaCyc_GHFL_4120_MONOMER

6. ATP:nicotinamide-nucleotide adenylyltransferase, EC 2.7.7.1, 2.7.7.18
   H(+) + nicotinate beta-D-ribonucleotide + ATP <=> diphosphate(3-) + deamido-NAD(2-)  (intracellular)
   Genes: BMASAVP1_A1072 or MetaCyc_GHFL_1073_MONOMER

7. Nicotinate-nucleotide:pyrophosphate phosphoribosyltransferase (carboxylating), EC 2.4.2.19
   2 H(+) + 5-phosphoribosyl diphosphate + quinolinate(2-) <=> diphosphate(3-) + CO(2) + nicotinate beta-D-ribonucleotide  (intracellular)
   Genes: BMASAVP1_A2650 or MetaCyc_GHFL_2649_MONOMER

8. Nicotinate D-ribonucleotide phosphohydrolase, EC 3.1.3.5
   nicotinate beta-D-ribonucleotide + H2O <=> beta-D-ribosylnicotinate + phosphate  (intracellular)
   Genes: BMASAVP1_A1847

9. Nicotinate D-ribonucleotide:diphosphate phosphoribosyltransferase, EC 2.4.2.11
   H(+) + nicotinate + 5-phosphoribosyl diphosphate <=> diphosphate(3-) + nicotinate beta-D-ribonucleotide  (intracellular)
   Genes: BMASAVP1_A2501 or MetaCyc_GHFL_2501_MONOMER

10. Nicotinamide-D-ribonucleotide amidohydrolase, EC 3.5.1.42
   H2O + beta-nicotinamide D-ribonucleotide <=> NH4(+) + nicotinate beta-D-ribonucleotide  (intracellular)
   Genes: MetaCyc_GHFL_400_MONOMER

11. Nicotinamide amidohydrolase, EC 3.5.1.19
   H2O + nicotinamide <=> NH4(+) + nicotinate  (intracellular)
   Genes: BMASAVP1_A1927 or MetaCyc_GHFL_1928_MONOMER

12. ATP:nicotinamide-nucleotide adenylyltransferase, EC 2.7.7.1, 2.7.7.18
   H(+) + ATP + beta-nicotinamide D-ribonucleotide <=> diphosphate(3-) + NAD(+)  (intracellular)
   Genes: BMASAVP1_A1072

13. ATP:NAD+ 2'-phosphotransferase, EC 2.7.1.23
   H(+) + NADP(+) + ADP <=> ATP + NAD(+)  (intracellular)
   Genes: BMASAVP1_A0493 or BMASAVP1_A0280 or BMASAVP1_A0281 or BMASAVP1_A0282 or MetaCyc_GHFL_494_MONOMER

14. NADPH:NAD+ oxidoreductase, EC 1.6.1.1, 1.6.1.2
   NADPH + NAD(+) <=> NADH(2-) + NADP(+)  (intracellular)
   Genes: BMASAVP1_A0281 or BMASAVP1_A0280 or BMASAVP1_A0282 or BMASAVP1_A0493 or MetaCyc_GHFL_281_MONOMER or MetaCyc_GHFL_282_MONOMER or MetaCyc_GHFL_283_MONOMER

15. NADP+ 2'-phosphohydrolase, EC 3.1.3.-
   H2O + NADP(+) <=> NAD(+) + phosphate  (intracellular)

16. NAD+ phosphohydrolase, EC 3.6.1.22, 3.6.1.9, 6.5.1.2
   H2O + NAD(+) <=> 2 H(+) + AMP + beta-nicotinamide D-ribonucleotide  (intracellular)
   Genes: MetaCyc_GHFL_4379_MONOMER

17. Nicotinamide ribonucleotide phosphohydrolase, EC 3.1.3.5
   H2O + beta-nicotinamide D-ribonucleotide <=> beta-nicotinamide D-riboside + phosphate  (intracellular)
   Genes: BMASAVP1_A1847

18. Nicotinamide D-ribonucleotide phosphoribohydrolase, EC 3.2.2.14
   H2O + beta-nicotinamide D-ribonucleotide <=> H(+) + nicotinamide + D-ribose 5-phosphate  (intracellular)

19. NAD nucleosidase, mitochondrial, EC 3.2.2.5, 3.2.2.6, 3.5.1.-
   H2O + NAD(+) <=> H(+) + nicotinamide + ADP-D-ribose  (intracellular)

20. glycerone phosphate:iminosuccinate alkyltransferase (cyclizing), EC 2.5.1.72
   Iminoaspartate + glycerone phosphate <=> 2 H2O + quinolinate(2-) + phosphate  (intracellular)
   Genes: BMASAVP1_A2651 or MetaCyc_GHFL_2650_MONOMER